TRUNC_050 (petemeng/metagenomics-best-practices): L-lysine degradation V
Organism: an organism or community that the file does not name
14 reactions and 2 genes.

1. glycine:oxygen oxidoreductase (deaminating), EC 1.4.3.3, 1.4.3.19
   H2O + O2 + Glycine -> H2O2 + Glyoxalate + NH3  (cytosol)

2. glutamine racemase, EC 5.1.1.10, 5.1.1.1
   L-Glutamine <-> D-Glutamine  (cytosol)
   Genes: TRUNC_050__k141_50134_106

3. serine racemase, EC 5.1.1.10, 5.1.1.1
   L-Serine <-> D-Serine  (cytosol)
   Genes: TRUNC_050__k141_50134_106

4. ornithine racemase, EC 5.1.1.10, 5.1.1.1
   Ornithine <-> D-Ornithine  (cytosol)
   Genes: TRUNC_050__k141_50134_106

5. D-Ornithine:oxygen oxidoreductase (deaminating), EC 1.4.3.3, 1.4.3.19
   H2O + O2 + D-Ornithine -> H2O2 + NH3 + 2-Oxo-5-aminovalerate  (cytosol)

6. 2-Amino-3-mercaptopropionic acid racemase, EC 5.1.1.10, 5.1.1.1
   L-Cysteine <-> D-Cysteine  (cytosol)
   Genes: TRUNC_050__k141_50134_106

7. L-2-Aminoadipate:2-oxoglutarate aminotransferase, EC 2.6.1.39
   2-Oxoglutarate + L-2-Aminoadipate <-> L-Glutamate + 2-Oxoadipate  (cytosol)
   Genes: TRUNC_050__k141_49171_5

8. D-Proline:oxygen oxidoreductase (deaminating), EC 1.4.3.3, 1.4.3.19
   O2 + D-Proline -> H+ + H2O2 + 1-Pyrroline-2-carboxylate  (cytosol)

9. D-Arginine:oxygen oxidoreductase (deaminating), EC 1.4.3.3, 1.4.3.19
   H2O + O2 + D-Arginine -> H2O2 + NH3 + 2-Oxo-5-guanidinopentanoate  (cytosol)

10. cis-4-Hydroxy-D-proline:oxygen oxidoreductase (deaminating), EC 1.4.3.3, 1.4.3.19
   O2 + cis-4-Hydroxy-D-proline -> H+ + H2O2 + 1-Pyrroline-4-hydroxy-2-carboxylate  (cytosol)

11. D-alanine:oxygen oxidoreductase (deaminating), EC 1.4.3.3, 1.4.3.19
   H2O + O2 + D-Alanine -> Pyruvate + H2O2 + NH3  (cytosol)

12. cephalosporin C:oxygen oxidoreductase (deaminating), EC 1.4.3.3, 1.4.3.19
   H2O + O2 + Cephalosporin C -> H2O2 + NH3 + 7-(5-Carboxyl-5-oxopentanyl)aminocephalosporinate  (cytosol)

13. amino-acid racemase, EC 5.1.1.10, 5.1.1.1
   L-Amino acid <-> D-Amino acid  (cytosol)
   Genes: TRUNC_050__k141_50134_106

14. D-Amino-acid:oxygen oxidoreductase (deaminating), EC 1.4.3.3, 1.4.3.19
   H+ + H2O + O2 + D-Amino acid -> H2O2 + NH3 + 2-Oxo acid  (cytosol)